1916232.0 (lanl/friendlyNets): Porphyrin and chlorophyll metabolism
Organism: Candidatus Gastranaerophilales bacterium HUM_20
16 reactions and 2 genes.
The model file names no subsystems; reactions are grouped by the subsystem or pathway that their identifiers have in BiGG, VMH, KEGG or MetaCyc, so a group may be only a fragment of its pathway.

1. ATP:cob(I)yrinic acid-a,c-diamide Cobeta-adenosyltransferase (rxn03535_c0), EC 2.5.1.17
   Cob(I)yrinate diamide + ATP + H+ => Triphosphate + Adenosyl cobyrinate diamide  (cytosol)
   Genes: DAB21557.1

2. L-Glutamate:tRNA(Glu) ligase (AMP-forming) (rxn06937_c0), EC 6.1.1.17, 6.1.1.24
   tRNA-Glu + ATP + L-Glutamate => L-Glutamyl-tRNA-Glu + PPi + AMP + H+  (cytosol)
   Genes: DAB20181.1 or DAB20181.1

3. ATP:cobinamide Cobeta-adenosyltransferase (rxn05029_c0), EC 2.5.1.17
   Cobinamide + ATP + H+ => Adenosyl cobinamide + Triphosphate  (cytosol)
   Genes: DAB21557.1

4. rxn04413 (rxn04413_c0), EC 2.7.1.156
   GTP + Adenosyl cobinamide => GDP + H+ + Adenosyl cobinamide phosphate  (cytosol)

5. Adenosyl cobinamide phosphate guanyltransferase (rxn03537_c0), EC 2.7.7.62
   Adenosyl cobinamide phosphate + GTP => Adenosylcobinamide-GDP + PPi + H+  (cytosol)

6. Adenosylcobalamin 5'-phosphate synthase (rxn03538_c0), EC 2.7.8.26
   alpha-Ribazole + Adenosylcobinamide-GDP => H+ + GMP + Calomide  (cytosol)

7. ATP:cob(I)alamin Co-beta-adenosyltransferase (rxn01084_c0), EC 2.5.1.17
   Cbl + ATP => Calomide + Triphosphate  (cytosol)
   Genes: DAB21557.1

8. 5-aminolevulinate hydro-lyase (adding 5-aminolevulinate and cyclizing; porphobilinogen-forming) (rxn00029_c0), EC 4.2.1.24
   2 5-Aminolevulinate => 2 H2O + H+ + Porphobilinogen  (cytosol)

9. porphobilinogen:(4-[2-carboxyethyl]-3-[carboxymethyl]pyrrol-2-yl)methyltransferase (hydrolysing) (rxn00060_c0), EC 2.5.1.61, 4.3.1.8
   4 Porphobilinogen + H2O => Hydroxymethylbilane + 4 NH3  (cytosol)

10. Hydroxymethylbilane hydro-lyase(cyclizing) (rxn02264_c0), EC 4.2.1.75
   Hydroxymethylbilane => UroporphyrinogenIII + H2O  (cytosol)

11. S-Adenosyl-L-methionine:uroporphyrin-III C-methyltransferase (rxn02287_c0), EC 2.1.1.107
   2 S-Adenosyl-L-methionine + UroporphyrinogenIII => 2 S-Adenosyl-homocysteine + H+ + Precorrin 2  (cytosol)

12. S-Adenosyl-L-methionine:uroporphyrin-III C-methyltransferase (rxn02774_c0), EC 1.3.1.76
   Precorrin 2 + NAD => Sirohydrochlorin + NADH + 2 H+  (cytosol)

13. S-Adenosyl-L-methionine:uroporphyrin-III C-methyltransferase (rxn02056_c0), EC 4.99.1.4
   Sirohydrochlorin + Fe2+ => 2 H+ + Siroheme  (cytosol)

14. Nicotinate-nucleotide:dimethylbenzimidazole phospho-D-ribosyltransferase (rxn02897_c0), EC 2.4.2.21
   Nicotinate ribonucleotide + Dimethylbenzimidazole => H+ + Niacin + alpha-Ribazole 5'-phosphate  (cytosol)

15. alpha-ribazole 5-phosphate phosphatase (rxn03150_c0), EC 3.1.3.73
   alpha-Ribazole 5'-phosphate + H2O => alpha-Ribazole + Phosphate  (cytosol)

16. 7(1)-hydroxychlorophyll-a:NAD+ oxidoreductase (rxn15939_c0), EC 1.1.1.294
   NAD + 7(1)-Hydroxychlorophyll a => NADH + H+ + Chlorophyll b  (cytosol)